One subsystem of SRR9220502.asm1 (Gibbons-Lab/2021_microbiome_course_data), a genome-scale metabolic model of an organism or community that the file does not name: 3 reactions and 4 genes.
The model file names no subsystems; reactions are grouped by the subsystem or pathway that their identifiers have in BiGG, VMH, KEGG or MetaCyc, so a group may be only a fragment of its pathway.

1. 6 aminopenicillanic acid transport via outer membrane porin
   6 Aminopenicillanic acid [extracellular space] <-> 6 Aminopenicillanic acid [periplasm]
   Genes: k141_100_37 or k141_128_16 or k141_77_70 or k141_80_62
   MetaNetX MNXR95094

2. Penicillin Amidase, EC 3.5.1.11
   H2O + Penicillin G C16H18N2O4S <-> 6 Aminopenicillanic acid + Phenylacetic acid  (periplasm)
   KEGG R04103; MetaNetX MNXR102481

3. Penicillin transport via outer membrane porin
   Penicillin G C16H18N2O4S [extracellular space] <-> Penicillin G C16H18N2O4S [periplasm]
   Genes: k141_100_37 or k141_128_16 or k141_77_70 or k141_80_62
   MetaNetX MNXR102484

Subsystem: penicillin breakdown